One subsystem of AGORA2 Acinetobacter baumannii UMB003, a genome-scale metabolic model of Acinetobacter baumannii UMB003, version 2.01: 182 reactions and 28 genes (part 1 of 2).

1. 14-methyl-hexa-decanoyl-ACP[acyl-carrier-protein] transferase, EC 2.3.1.180
   14-methyl-hexa-decanoyl-ACP + CoA <-> acyl carrier protein + fa12coa,Anteiso-C17:0 CoA Anteisoheptadecanoyl-CoA  (cytosol)
   Genes: Acinetobacter_baumannii_UMB003__.RAST.CDS.3088 or Acinetobacter_baumannii_UMB003__.RAST.CDS.2695
   MetaNetX MNXR53361

2. 2-methylbutanoyl-CoA[acyl-carrier-protein] transferase, EC 2.3.1.180
   2-methylbutanoyl-CoA(4-) + acyl carrier protein <-> 2-methylbutanoyl-ACP,2-methylbutyryl-ACP + CoA  (cytosol)
   Genes: Acinetobacter_baumannii_UMB003__.RAST.CDS.2695 or Acinetobacter_baumannii_UMB003__.RAST.CDS.3088
   MetaNetX MNXR53357

3. 12-methyl-tetra-decanoyl-ACP[acyl-carrier-protein] transferase, EC 2.3.1.180
   12-methyl-tetra-decanoyl-ACP + CoA <-> acyl carrier protein + fa4coa,Anteiso-C15:0 CoA Anteisopentadecanoyl-CoA  (cytosol)
   Genes: Acinetobacter_baumannii_UMB003__.RAST.CDS.3088 or Acinetobacter_baumannii_UMB003__.RAST.CDS.2695
   MetaNetX MNXR53360

4. 2-methylpropionyl-CoA[acyl-carrier-protein] transferase, EC 2.3.1.180
   acyl carrier protein + isobutyryl-CoA(4-) <-> 2-methylpropionyl-ACP,isobutyryl-ACP + CoA  (cytosol)
   Genes: Acinetobacter_baumannii_UMB003__.RAST.CDS.2695 or Acinetobacter_baumannii_UMB003__.RAST.CDS.3088
   MetaNetX MNXR53359

5. 14-methyl-pentadecanoyl-ACP[acyl-carrier-protein] transferase, EC 2.3.1.180
   14-methyl-pentadecanoyl-ACP + CoA <-> acyl carrier protein + fa6coa,Iso-C16:0 CoA Isohexadecanoyl-CoA  (cytosol)
   Genes: Acinetobacter_baumannii_UMB003__.RAST.CDS.2695 or Acinetobacter_baumannii_UMB003__.RAST.CDS.3088
   MetaNetX MNXR53365

6. 15-methyl-hexa-decanoyl-ACP[acyl-carrier-protein] transferase, EC 2.3.1.180
   15-methyl-hexa-decanoyl-ACP + CoA <-> acyl carrier protein + fa11coa, Iso-C17:0 CoA Isoheptadecanoyl-CoA  (cytosol)
   Genes: Acinetobacter_baumannii_UMB003__.RAST.CDS.3088 or Acinetobacter_baumannii_UMB003__.RAST.CDS.2695
   MetaNetX MNXR53363

7. 13-methyl-tetra-decanoyl-ACP[acyl-carrier-protein] transferase, EC 2.3.1.180
   13-methyl-tetra-decanoyl-ACP + CoA <-> acyl carrier protein + fa3coa,Iso-C15:0 CoA Isopentadecanoyl-CoA  (cytosol)
   Genes: Acinetobacter_baumannii_UMB003__.RAST.CDS.3088 or Acinetobacter_baumannii_UMB003__.RAST.CDS.2695
   MetaNetX MNXR53362

8. 12-methyl-tridecanoyl-ACP[acyl-carrier-protein] transferase, EC 2.3.1.180
   12-methyl-tridecanoyl-ACP + CoA <-> acyl carrier protein + fa1coa,Iso-C14:0 CoA Isotetradecanoyl-CoA  (cytosol)
   Genes: Acinetobacter_baumannii_UMB003__.RAST.CDS.2695 or Acinetobacter_baumannii_UMB003__.RAST.CDS.3088
   MetaNetX MNXR53364

9. 3-methylbutanoyl-CoA[acyl-carrier-protein] transferase, EC 2.3.1.180
   acyl carrier protein + Isovaleryl-CoA <-> 3-methylbutanoyl-ACP,isovaleryl-ACP + CoA  (cytosol)
   Genes: Acinetobacter_baumannii_UMB003__.RAST.CDS.3088 or Acinetobacter_baumannii_UMB003__.RAST.CDS.2695
   MetaNetX MNXR53358

10. hexadecanoyl-ACP[acyl-carrier-protein] transferase, EC 2.3.1.180
   CoA + Palmitoyl-ACP (n-C16:0ACP) <-> acyl carrier protein + Palmitoyl-CoA (n-C16:0CoA)  (cytosol)
   Genes: Acinetobacter_baumannii_UMB003__.RAST.CDS.2695 or Acinetobacter_baumannii_UMB003__.RAST.CDS.3088
   MetaNetX MNXR78083

11. stearyl-ACP[acyl-carrier-protein] transferase, EC 2.3.1.180
   CoA + Octadecanoyl-ACP (n-C18:0ACP) <-> acyl carrier protein + Stearoyl-CoA (n-C18:0CoA)  (cytosol)
   Genes: Acinetobacter_baumannii_UMB003__.RAST.CDS.3088 or Acinetobacter_baumannii_UMB003__.RAST.CDS.2695
   MetaNetX MNXR53368

12. tetradecanoyl-ACP[acyl-carrier-protein] transferase, EC 2.3.1.180
   CoA + Myristoyl-ACP (n-C14:0ACP) <-> acyl carrier protein + Tetradecanoyl-CoA (n-C14:0CoA)  (cytosol)
   Genes: Acinetobacter_baumannii_UMB003__.RAST.CDS.2695 or Acinetobacter_baumannii_UMB003__.RAST.CDS.3088
   MetaNetX MNXR53366

13. myristoyl-1-acylglycerol-3-phosphate O-acyltransferase, EC 2.3.1.51
   1-tetradecanoyl-sn-glycerol 3-phosphate + Tetradecanoyl-CoA (n-C14:0CoA) -> CoA + 1,2-ditetradecanoyl-sn-glycerol 3-phosphate  (cytosol)
   Genes: Acinetobacter_baumannii_UMB003__.RAST.CDS.2355 or Acinetobacter_baumannii_UMB003__.RAST.CDS.1358
   MetaNetX MNXR94333

14. CDP-diacylglycerol synthetase (n-C14:0), EC 2.7.7.41
   CTP + H+ + 1,2-ditetradecanoyl-sn-glycerol 3-phosphate -> CDP-1,2-ditetradecanoylglycerol + Diphosphate  (cytosol)
   Genes: Acinetobacter_baumannii_UMB003__.RAST.CDS.1496
   MetaNetX MNXR82152

15. Phosphatidylglycerol synthase (n-C14:0), EC 2.7.8.5
   CDP-1,2-ditetradecanoylglycerol + Glycerol 3-phosphate -> CMP + H+ + Phosphatidylglycerophosphate (ditetradecanoyl, n-C14:0)  (cytosol)
   Genes: Acinetobacter_baumannii_UMB003__.RAST.CDS.2879
   MetaNetX MNXR69693

16. phosphatidylglycerol phosphate phosphatase (n-C14:0), EC 3.1.3.27
   H2O + Phosphatidylglycerophosphate (ditetradecanoyl, n-C14:0) -> Phosphatidylglycerol (ditetradecanoyl, n-C14:0) + phosphate  (cytosol)
   Genes: Acinetobacter_baumannii_UMB003__.RAST.CDS.3655
   MetaNetX MNXR94243

17. myristoyl-cardiolipin synthase, EC 2.7.8.-
   2 Phosphatidylglycerol (ditetradecanoyl, n-C14:0) <-> cardiolipin (tetratetradecanoyl, n-C14:0) + Glycerol  (cytosol)
   Genes: Acinetobacter_baumannii_UMB003__.RAST.CDS.888 or Acinetobacter_baumannii_UMB003__.RAST.CDS.1359 or Acinetobacter_baumannii_UMB003__.RAST.CDS.889
   MetaNetX MNXR94338

18. palmitoyl-cardiolipin synthase, EC 2.7.8.-
   2 Phosphatidylglycerol (dihexadecanoyl, n-C16:0) <-> cardiolipin (tetrahexadecanoyl, n-C16:0) + Glycerol  (cytosol)
   Genes: Acinetobacter_baumannii_UMB003__.RAST.CDS.889 or Acinetobacter_baumannii_UMB003__.RAST.CDS.1359 or Acinetobacter_baumannii_UMB003__.RAST.CDS.888
   MetaNetX MNXR80553

19. stearoyl-cardiolipin synthase, EC 2.7.8.-
   2 Phosphatidylglycerol (dioctadecanoyl, n-C18:0) <-> cardiolipin (tetraoctadecanoyl, n-C18:0) + Glycerol  (cytosol)
   Genes: Acinetobacter_baumannii_UMB003__.RAST.CDS.888 or Acinetobacter_baumannii_UMB003__.RAST.CDS.1359 or Acinetobacter_baumannii_UMB003__.RAST.CDS.889
   MetaNetX MNXR80555

20. anteisopentadecanoyl-cardiolipin synthase, EC 2.7.8.-
   2 Phosphatidylglycerol (12-methyl-tetradecanoyl, anteiso-C15) <-> cardiolipin (12-methyl-tetradecanoyl, anteiso-C15) + Glycerol  (cytosol)
   Genes: Acinetobacter_baumannii_UMB003__.RAST.CDS.1359 or Acinetobacter_baumannii_UMB003__.RAST.CDS.888 or Acinetobacter_baumannii_UMB003__.RAST.CDS.889
   MetaNetX MNXR80560

21. anteisoheptadecanoyl-cardiolipin synthase, EC 2.7.8.-
   2 Phosphatidylglycerol (14-methyl-hexadecanoyl, anteiso-C17) <-> cardiolipin (14-methyl-hexadecanoyl, anteiso-C17) + Glycerol  (cytosol)
   Genes: Acinetobacter_baumannii_UMB003__.RAST.CDS.889 or Acinetobacter_baumannii_UMB003__.RAST.CDS.1359 or Acinetobacter_baumannii_UMB003__.RAST.CDS.888
   MetaNetX MNXR80557

22. isotetradecanoyl-cardiolipin synthase, EC 2.7.8.-
   2 Phosphatidylglycerol (12-methyltridecanoyl, iso-C14) <-> cardiolipin (12-methyl-tridecanoyl, iso-C14) + Glycerol  (cytosol)
   Genes: Acinetobacter_baumannii_UMB003__.RAST.CDS.889 or Acinetobacter_baumannii_UMB003__.RAST.CDS.888 or Acinetobacter_baumannii_UMB003__.RAST.CDS.1359
   MetaNetX MNXR80558

23. isopentadecanoyl-cardiolipin synthase, EC 2.7.8.-
   2 Phosphatidylglycerol (13-methyltetradecanoyl, iso-C15) <-> cardiolipin (13-methyl-tetradecanoyl, iso-C15) + Glycerol  (cytosol)
   Genes: Acinetobacter_baumannii_UMB003__.RAST.CDS.888 or Acinetobacter_baumannii_UMB003__.RAST.CDS.1359 or Acinetobacter_baumannii_UMB003__.RAST.CDS.889
   MetaNetX MNXR80559

24. isohexadecanoyl-cardiolipin synthase, EC 2.7.8.-
   2 Phosphatidylglycerol (14-methylpentadecanoyl, iso-C16) <-> cardiolipin (14-methyl-pentadecanoyl, iso-C16) + Glycerol  (cytosol)
   Genes: Acinetobacter_baumannii_UMB003__.RAST.CDS.888 or Acinetobacter_baumannii_UMB003__.RAST.CDS.1359 or Acinetobacter_baumannii_UMB003__.RAST.CDS.889
   MetaNetX MNXR80561

25. isoheptadecanoyl-cardiolipin synthase, EC 2.7.8.-
   2 Phosphatidylglycerol (15-methyl-hexadecanoyl, iso-C17) <-> cardiolipin (15-methyl-hexadecanoyl, iso-C17) + Glycerol  (cytosol)
   Genes: Acinetobacter_baumannii_UMB003__.RAST.CDS.889 or Acinetobacter_baumannii_UMB003__.RAST.CDS.1359 or Acinetobacter_baumannii_UMB003__.RAST.CDS.888
   MetaNetX MNXR80556

26. Glycerol Kinase, EC 2.7.1.30
   ATP + Glycerol -> ADP + Glycerol 3-phosphate + H+  (cytosol)
   Genes: Acinetobacter_baumannii_UMB003__.RAST.CDS.2441
   Rhea 21647; KEGG R00847; MetaNetX MNXR100348

27. glycerol-3-phosphate acyltransferase (C12:0), EC 2.3.1.15
   Dodecanoyl-ACP (n-C12:0ACP) + Glycerol 3-phosphate -> 1-acyl-sn-glycerol 3-phosphate(2-) + acyl carrier protein  (cytosol)
   Genes: Acinetobacter_baumannii_UMB003__.RAST.CDS.1897
   MetaNetX MNXR55513

28. 1-tetradecanoyl-sn-glycerol 3-phosphate O-acyltransferase (n-C12:0), EC 2.3.1.51
   1-acyl-sn-glycerol 3-phosphate(2-) + Dodecanoyl-ACP (n-C12:0ACP) -> acyl carrier protein + 1,2-didodecanoyl-sn-glycerol 3-phosphate  (cytosol)
   Genes: Acinetobacter_baumannii_UMB003__.RAST.CDS.2355 or Acinetobacter_baumannii_UMB003__.RAST.CDS.1358
   MetaNetX MNXR68311

29. CDP-diacylglycerol synthetase (n-C12:0), EC 2.7.7.41
   CTP + H+ + 1,2-didodecanoyl-sn-glycerol 3-phosphate -> CDP-1,2-didodecanoylglycerol + Diphosphate  (cytosol)
   Genes: Acinetobacter_baumannii_UMB003__.RAST.CDS.1496
   MetaNetX MNXR68647

30. Phosphatidylglycerol synthase (n-C12:0), EC 2.7.8.5
   CDP-1,2-didodecanoylglycerol + Glycerol 3-phosphate -> CMP + H+ + Phosphatidylglycerophosphate (didodecanoyl, n-C12:0)  (cytosol)
   Genes: Acinetobacter_baumannii_UMB003__.RAST.CDS.2879
   MetaNetX MNXR69692

31. phosphatidylglycerol phosphate phosphatase (n-C14:0), EC 3.1.3.27
   H2O + Phosphatidylglycerophosphate (didodecanoyl, n-C12:0) -> Phosphatidylglycerol (didodecanoyl, n-C12:0) + phosphate  (cytosol)
   Genes: Acinetobacter_baumannii_UMB003__.RAST.CDS.3655
   MetaNetX MNXR69680

32. Phosphatidylserine syntase (n-C12:0), EC 2.7.8.8
   CDP-1,2-didodecanoylglycerol + L-serine -> CMP + H+ + phosphatidylserine (didodecanoyl, n-C12:0)  (cytosol)
   Genes: Acinetobacter_baumannii_UMB003__.RAST.CDS.1823
   MetaNetX MNXR69812

33. Phosphatidylserine decarboxylase (n-C12:0), EC 4.1.1.65
   H+ + phosphatidylserine (didodecanoyl, n-C12:0) -> CO2 + phosphatidylethanolamine (didodecanoyl, n-C12:0)  (cytosol)
   Genes: Acinetobacter_baumannii_UMB003__.RAST.CDS.3643
   MetaNetX MNXR84034

34. Lysophospholipase L1 (2-acylglycerophosphotidate, n-C12:0), EC 3.1.1.5
   1-acyl-sn-glycerol 3-phosphate(2-) + H2O -> laurate + Glycerol 3-phosphate + H+  (cytosol)
   Genes: Acinetobacter_baumannii_UMB003__.RAST.CDS.4069 or Acinetobacter_baumannii_UMB003__.RAST.CDS.2742 or Acinetobacter_baumannii_UMB003__.RAST.CDS.1227 or Acinetobacter_baumannii_UMB003__.RAST.CDS.3811
   MetaNetX MNXR3269

35. glycerol-3-phosphate acyltransferase (C14:0), EC 2.3.1.15
   Glycerol 3-phosphate + Myristoyl-ACP (n-C14:0ACP) -> 1-tetradecanoyl-sn-glycerol 3-phosphate + acyl carrier protein  (cytosol)
   Genes: Acinetobacter_baumannii_UMB003__.RAST.CDS.1897
   MetaNetX MNXR69065

36. 1-tetradecanoyl-sn-glycerol 3-phosphate O-acyltransferase (n-C14:0), EC 2.3.1.51
   1-tetradecanoyl-sn-glycerol 3-phosphate + Myristoyl-ACP (n-C14:0ACP) -> acyl carrier protein + 1,2-ditetradecanoyl-sn-glycerol 3-phosphate  (cytosol)
   Genes: Acinetobacter_baumannii_UMB003__.RAST.CDS.2355 or Acinetobacter_baumannii_UMB003__.RAST.CDS.1358
   MetaNetX MNXR81582

37. Lysophospholipase L1 (2-acylglycerophosphotidate, n-C14:0), EC 3.1.1.5
   1-tetradecanoyl-sn-glycerol 3-phosphate + H2O -> Glycerol 3-phosphate + H+ + tetradecanoate (n-C14:0)  (cytosol)
   Genes: Acinetobacter_baumannii_UMB003__.RAST.CDS.1227 or Acinetobacter_baumannii_UMB003__.RAST.CDS.3811 or Acinetobacter_baumannii_UMB003__.RAST.CDS.4069 or Acinetobacter_baumannii_UMB003__.RAST.CDS.2742
   MetaNetX MNXR3270

38. glycerol-3-phosphate acyltransferase (C14:1), EC 2.3.1.15
   Glycerol 3-phosphate + cis-tetradec-7-enoyl-[acyl-carrier protein] (n-C14:1) -> 1-tetradec-7-enoyl-sn-glycerol 3-phosphate + acyl carrier protein  (cytosol)
   Genes: Acinetobacter_baumannii_UMB003__.RAST.CDS.1897
   MetaNetX MNXR69066

39. 1-tetradec-7-enoyl-sn-glycerol 3-phosphate O-acyltransferase (n-C14:1), EC 2.3.1.51
   1-tetradec-7-enoyl-sn-glycerol 3-phosphate + cis-tetradec-7-enoyl-[acyl-carrier protein] (n-C14:1) -> acyl carrier protein + 1,2-ditetradec-7-enoyl-sn-glycerol 3-phosphate  (cytosol)
   Genes: Acinetobacter_baumannii_UMB003__.RAST.CDS.1358 or Acinetobacter_baumannii_UMB003__.RAST.CDS.2355
   MetaNetX MNXR68313

40. CDP-diacylglycerol synthetase (n-C14:1), EC 2.7.7.41
   CTP + H+ + 1,2-ditetradec-7-enoyl-sn-glycerol 3-phosphate -> CDP-1,2-ditetradec-7-enoylglycerol + Diphosphate  (cytosol)
   Genes: Acinetobacter_baumannii_UMB003__.RAST.CDS.1496
   MetaNetX MNXR68649

41. Phosphatidylglycerol synthase (n-C14:1), EC 2.7.8.5
   CDP-1,2-ditetradec-7-enoylglycerol + Glycerol 3-phosphate -> CMP + H+ + Phosphatidylglycerophosphate (ditetradec-7-enoyl, n-C14:1)  (cytosol)
   Genes: Acinetobacter_baumannii_UMB003__.RAST.CDS.2879
   MetaNetX MNXR69694

42. phosphatidylglycerol phosphate phosphatase (n-C14:1), EC 3.1.3.27
   H2O + Phosphatidylglycerophosphate (ditetradec-7-enoyl, n-C14:1) -> Phosphatidylglycerol (ditetradec-7-enoyl, n-C14:1) + phosphate  (cytosol)
   Genes: Acinetobacter_baumannii_UMB003__.RAST.CDS.3655
   MetaNetX MNXR94244

43. Phosphatidylserine syntase (n-C14:1), EC 2.7.8.8
   CDP-1,2-ditetradec-7-enoylglycerol + L-serine -> CMP + H+ + phosphatidylserine (ditetradec-7-enoyl, n-C14:1)  (cytosol)
   Genes: Acinetobacter_baumannii_UMB003__.RAST.CDS.1823
   MetaNetX MNXR69814

44. Phosphatidylserine decarboxylase (n-C14:1), EC 4.1.1.65
   H+ + phosphatidylserine (ditetradec-7-enoyl, n-C14:1) -> CO2 + phosphatidylethanolamine (ditetradec-7-enoyl, n-C14:1)  (cytosol)
   Genes: Acinetobacter_baumannii_UMB003__.RAST.CDS.3643
   MetaNetX MNXR94266

45. Lysophospholipase L1 (2-acylglycerophosphotidate, n-C14:1), EC 3.1.1.5
   1-tetradec-7-enoyl-sn-glycerol 3-phosphate + H2O -> Glycerol 3-phosphate + H+ + tetradecenoate (n-C14:1)  (cytosol)
   Genes: Acinetobacter_baumannii_UMB003__.RAST.CDS.3811 or Acinetobacter_baumannii_UMB003__.RAST.CDS.1227 or Acinetobacter_baumannii_UMB003__.RAST.CDS.2742 or Acinetobacter_baumannii_UMB003__.RAST.CDS.4069
   MetaNetX MNXR69333

46. glycerol-3-phosphate acyltransferase (C16:0), EC 2.3.1.15
   Glycerol 3-phosphate + Palmitoyl-ACP (n-C16:0ACP) -> 1-hexadecanoyl-sn-glycerol 3-phosphate + acyl carrier protein  (cytosol)
   Genes: Acinetobacter_baumannii_UMB003__.RAST.CDS.1897
   MetaNetX MNXR69067

47. palmitoyl-1-acylglycerol-3-phosphate O-acyltransferase, EC 2.3.1.51
   1-hexadecanoyl-sn-glycerol 3-phosphate + Palmitoyl-CoA (n-C16:0CoA) -> CoA + 1,2-dihexadecanoyl-sn-glycerol 3-phosphate  (cytosol)
   Genes: Acinetobacter_baumannii_UMB003__.RAST.CDS.2355 or Acinetobacter_baumannii_UMB003__.RAST.CDS.1358
   MetaNetX MNXR94332

48. CDP-diacylglycerol synthetase (n-C16:0), EC 2.7.7.41
   CTP + H+ + 1,2-dihexadecanoyl-sn-glycerol 3-phosphate -> CDP-1,2-dihexadecanoylglycerol + Diphosphate  (cytosol)
   Genes: Acinetobacter_baumannii_UMB003__.RAST.CDS.1496
   MetaNetX MNXR82153

49. Phosphatidylglycerol synthase (n-C16:0), EC 2.7.8.5
   CDP-1,2-dihexadecanoylglycerol + Glycerol 3-phosphate -> CMP + H+ + Phosphatidylglycerophosphate (dihexadecanoyl, n-C16:0)  (cytosol)
   Genes: Acinetobacter_baumannii_UMB003__.RAST.CDS.2879
   MetaNetX MNXR69695

50. phosphatidylglycerol phosphate phosphatase (n-C16:0), EC 3.1.3.27
   H2O + Phosphatidylglycerophosphate (dihexadecanoyl, n-C16:0) -> Phosphatidylglycerol (dihexadecanoyl, n-C16:0) + phosphate  (cytosol)
   Genes: Acinetobacter_baumannii_UMB003__.RAST.CDS.3655
   MetaNetX MNXR69683

51. Phosphatidylserine syntase (n-C16:0), EC 2.7.8.8
   CDP-1,2-dihexadecanoylglycerol + L-serine -> CMP + H+ + phosphatidylserine (dihexadecanoyl, n-C16:0)  (cytosol)
   Genes: Acinetobacter_baumannii_UMB003__.RAST.CDS.1823
   MetaNetX MNXR69815

52. Phosphatidylserine decarboxylase (n-C16:0), EC 4.1.1.65
   H+ + phosphatidylserine (dihexadecanoyl, n-C16:0) -> CO2 + phosphatidylethanolamine (dihexadecanoyl, n-C16:0)  (cytosol)
   Genes: Acinetobacter_baumannii_UMB003__.RAST.CDS.3643
   MetaNetX MNXR69804

53. 1-hexadecanoyl-sn-glycerol 3-phosphate O-acyltransferase (n-C16:0), EC 2.3.1.51
   1-hexadecanoyl-sn-glycerol 3-phosphate + Palmitoyl-ACP (n-C16:0ACP) -> acyl carrier protein + 1,2-dihexadecanoyl-sn-glycerol 3-phosphate  (cytosol)
   Genes: Acinetobacter_baumannii_UMB003__.RAST.CDS.1358 or Acinetobacter_baumannii_UMB003__.RAST.CDS.2355
   MetaNetX MNXR81583

54. Lysophospholipase L1 (2-acylglycerophosphotidate, n-C16:0), EC 3.1.1.5
   1-hexadecanoyl-sn-glycerol 3-phosphate + H2O -> Glycerol 3-phosphate + H+ + Hexadecanoate (n-C16:0)  (cytosol)
   Genes: Acinetobacter_baumannii_UMB003__.RAST.CDS.1227 or Acinetobacter_baumannii_UMB003__.RAST.CDS.3811 or Acinetobacter_baumannii_UMB003__.RAST.CDS.4069 or Acinetobacter_baumannii_UMB003__.RAST.CDS.2742
   MetaNetX MNXR69334

55. glycerol-3-phosphate acyltransferase (C16:1), EC 2.3.1.15
   Glycerol 3-phosphate + cis-hexadec-9-enoyl-[acyl-carrier protein] (n-C16:1) -> 1-hexadec-9-enoyl-sn-glycerol 3-phosphate + acyl carrier protein  (cytosol)
   Genes: Acinetobacter_baumannii_UMB003__.RAST.CDS.1897
   MetaNetX MNXR82925

56. 1-hexadec-7-enoyl-sn-glycerol 3-phosphate O-acyltransferase (n-C16:1), EC 2.3.1.51
   1-hexadec-9-enoyl-sn-glycerol 3-phosphate + cis-hexadec-9-enoyl-[acyl-carrier protein] (n-C16:1) -> acyl carrier protein + 1,2-dihexadec-9-enoyl-sn-glycerol 3-phosphate  (cytosol)
   Genes: Acinetobacter_baumannii_UMB003__.RAST.CDS.1358 or Acinetobacter_baumannii_UMB003__.RAST.CDS.2355
   MetaNetX MNXR81585

57. CDP-diacylglycerol synthetase (n-C16:1), EC 2.7.7.41
   CTP + H+ + 1,2-dihexadec-9-enoyl-sn-glycerol 3-phosphate -> CDP-1,2-dihexadec-9-enoylglycerol + Diphosphate  (cytosol)
   Genes: Acinetobacter_baumannii_UMB003__.RAST.CDS.1496
   MetaNetX MNXR68652

58. Phosphatidylglycerol synthase (n-C16:1), EC 2.7.8.5
   CDP-1,2-dihexadec-9-enoylglycerol + Glycerol 3-phosphate -> CMP + H+ + Phosphatidylglycerophosphate (dihexadec-9-enoyl, n-C16:1)  (cytosol)
   Genes: Acinetobacter_baumannii_UMB003__.RAST.CDS.2879
   MetaNetX MNXR69697

59. phosphatidylglycerol phosphate phosphatase (n-C16:1), EC 3.1.3.27
   H2O + Phosphatidylglycerophosphate (dihexadec-9-enoyl, n-C16:1) -> Phosphatidylglycerol (dihexadec-9-enoyl, n-C16:1) + phosphate  (cytosol)
   Genes: Acinetobacter_baumannii_UMB003__.RAST.CDS.3655
   MetaNetX MNXR69685

60. Phosphatidylserine syntase (n-C16:1), EC 2.7.8.8
   CDP-1,2-dihexadec-9-enoylglycerol + L-serine -> CMP + H+ + phosphatidylserine (dihexadec-9-enoyl, n-C16:1)  (cytosol)
   Genes: Acinetobacter_baumannii_UMB003__.RAST.CDS.1823
   MetaNetX MNXR69816

61. Phosphatidylserine decarboxylase (n-C16:1), EC 4.1.1.65
   H+ + phosphatidylserine (dihexadec-9-enoyl, n-C16:1) -> CO2 + phosphatidylethanolamine (dihexadec-9enoyl, n-C16:1)  (cytosol)
   Genes: Acinetobacter_baumannii_UMB003__.RAST.CDS.3643
   MetaNetX MNXR84036

62. Lysophospholipase L1 (2-acylglycerophosphotidate, n-C16:1), EC 3.1.1.5
   1-hexadec-9-enoyl-sn-glycerol 3-phosphate + H2O -> Glycerol 3-phosphate + H+ + Hexadecenoate (n-C16:1)  (cytosol)
   Genes: Acinetobacter_baumannii_UMB003__.RAST.CDS.2742 or Acinetobacter_baumannii_UMB003__.RAST.CDS.4069 or Acinetobacter_baumannii_UMB003__.RAST.CDS.3811 or Acinetobacter_baumannii_UMB003__.RAST.CDS.1227
   MetaNetX MNXR80380

63. glycerol-3-phosphate acyltransferase (C18:0), EC 2.3.1.15
   Glycerol 3-phosphate + Octadecanoyl-ACP (n-C18:0ACP) -> 1-octadecanoyl-sn-glycerol 3-phosphate + acyl carrier protein  (cytosol)
   Genes: Acinetobacter_baumannii_UMB003__.RAST.CDS.1897
   MetaNetX MNXR82926

64. stearoyl-1-acylglycerol-3-phosphate O-acyltransferase, EC 2.3.1.51
   1-octadecanoyl-sn-glycerol 3-phosphate + Stearoyl-CoA (n-C18:0CoA) -> CoA + 1,2-dioctadecanoyl-sn-glycerol 3-phosphate  (cytosol)
   Genes: Acinetobacter_baumannii_UMB003__.RAST.CDS.1358 or Acinetobacter_baumannii_UMB003__.RAST.CDS.2355
   MetaNetX MNXR94334

65. CDP-diacylglycerol synthetase (n-C18:0), EC 2.7.7.41
   CTP + H+ + 1,2-dioctadecanoyl-sn-glycerol 3-phosphate -> CDP-1,2-dioctadecanoylglycerol + Diphosphate  (cytosol)
   Genes: Acinetobacter_baumannii_UMB003__.RAST.CDS.1496
   MetaNetX MNXR82154

66. Phosphatidylglycerol synthase (n-C18:0), EC 2.7.8.5
   CDP-1,2-dioctadecanoylglycerol + Glycerol 3-phosphate -> CMP + H+ + Phosphatidylglycerophosphate (dioctadecanoyl, n-C18:0)  (cytosol)
   Genes: Acinetobacter_baumannii_UMB003__.RAST.CDS.2879
   MetaNetX MNXR69698

67. phosphatidylglycerol phosphate phosphatase (n-C18:0), EC 3.1.3.27
   H2O + Phosphatidylglycerophosphate (dioctadecanoyl, n-C18:0) -> Phosphatidylglycerol (dioctadecanoyl, n-C18:0) + phosphate  (cytosol)
   Genes: Acinetobacter_baumannii_UMB003__.RAST.CDS.3655
   MetaNetX MNXR69686

68. Phosphatidylserine syntase (n-C18:0), EC 2.7.8.8
   CDP-1,2-dioctadecanoylglycerol + L-serine -> CMP + H+ + phosphatidylserine (dioctadecanoyl, n-C18:0)  (cytosol)
   Genes: Acinetobacter_baumannii_UMB003__.RAST.CDS.1823
   MetaNetX MNXR69817

69. Phosphatidylserine decarboxylase (n-C18:0), EC 4.1.1.65
   H+ + phosphatidylserine (dioctadecanoyl, n-C18:0) -> CO2 + phosphatidylethanolamine (dioctadecanoyl, n-C18:0)  (cytosol)
   Genes: Acinetobacter_baumannii_UMB003__.RAST.CDS.3643
   MetaNetX MNXR69806

70. 1-octadecanoyl-sn-glycerol 3-phosphate O-acyltransferase (n-C18:0), EC 2.3.1.51
   1-octadecanoyl-sn-glycerol 3-phosphate + Octadecanoyl-ACP (n-C18:0ACP) -> acyl carrier protein + 1,2-dioctadecanoyl-sn-glycerol 3-phosphate  (cytosol)
   Genes: Acinetobacter_baumannii_UMB003__.RAST.CDS.1358 or Acinetobacter_baumannii_UMB003__.RAST.CDS.2355
   MetaNetX MNXR81586

71. Lysophospholipase L1 (2-acylglycerophosphotidate, n-C18:0), EC 3.1.1.5
   1-octadecanoyl-sn-glycerol 3-phosphate + H2O -> Glycerol 3-phosphate + H+ + octadecanoate (n-C18:0)  (cytosol)
   Genes: Acinetobacter_baumannii_UMB003__.RAST.CDS.2742 or Acinetobacter_baumannii_UMB003__.RAST.CDS.4069 or Acinetobacter_baumannii_UMB003__.RAST.CDS.3811 or Acinetobacter_baumannii_UMB003__.RAST.CDS.1227
   MetaNetX MNXR69336

72. glycerol-3-phosphate acyltransferase (C18:1), EC 2.3.1.15
   Glycerol 3-phosphate + cis-octadec-11-enoyl-[acyl-carrier protein] (n-C18:1) -> 1-octadec-11-enoyl-sn-glycerol 3-phosphate + acyl carrier protein  (cytosol)
   Genes: Acinetobacter_baumannii_UMB003__.RAST.CDS.1897
   MetaNetX MNXR82928

73. 1-octadec-7-enoyl-sn-glycerol 3-phosphate O-acyltransferase (n-C18:1), EC 2.3.1.51
   1-octadec-11-enoyl-sn-glycerol 3-phosphate + cis-octadec-11-enoyl-[acyl-carrier protein] (n-C18:1) -> acyl carrier protein + 1,2-dioctadec-11-enoyl-sn-glycerol 3-phosphate  (cytosol)
   Genes: Acinetobacter_baumannii_UMB003__.RAST.CDS.1358 or Acinetobacter_baumannii_UMB003__.RAST.CDS.2355
   MetaNetX MNXR81588

74. CDP-diacylglycerol synthetase (n-C18:1), EC 2.7.7.41
   CTP + H+ + 1,2-dioctadec-11-enoyl-sn-glycerol 3-phosphate -> CDP-1,2-dioctadec-11-enoylglycerol + Diphosphate  (cytosol)
   Genes: Acinetobacter_baumannii_UMB003__.RAST.CDS.1496
   MetaNetX MNXR68654

75. Phosphatidylglycerol synthase (n-C18:1), EC 2.7.8.5
   CDP-1,2-dioctadec-11-enoylglycerol + Glycerol 3-phosphate -> CMP + H+ + Phosphatidylglycerophosphate (dioctadec-11-enoyl, n-C18:1)  (cytosol)
   Genes: Acinetobacter_baumannii_UMB003__.RAST.CDS.2879
   MetaNetX MNXR69699

76. phosphatidylglycerol phosphate phosphatase (n-C18:1), EC 3.1.3.27
   H2O + Phosphatidylglycerophosphate (dioctadec-11-enoyl, n-C18:1) -> Phosphatidylglycerol (dioctadec-11-enoyl, n-C18:1) + phosphate  (cytosol)
   Genes: Acinetobacter_baumannii_UMB003__.RAST.CDS.3655
   MetaNetX MNXR69687

77. Phosphatidylserine syntase (n-C18:1), EC 2.7.8.8
   CDP-1,2-dioctadec-11-enoylglycerol + L-serine -> CMP + H+ + phosphatidylserine (dioctadec-11-enoyl, n-C18:1)  (cytosol)
   Genes: Acinetobacter_baumannii_UMB003__.RAST.CDS.1823
   MetaNetX MNXR69818

78. Phosphatidylserine decarboxylase (n-C18:1), EC 4.1.1.65
   H+ + phosphatidylserine (dioctadec-11-enoyl, n-C18:1) -> CO2 + phosphatidylethanolamine (dioctadec-11-enoyl, n-C18:1)  (cytosol)
   Genes: Acinetobacter_baumannii_UMB003__.RAST.CDS.3643
   MetaNetX MNXR69807

79. Lysophospholipase L1 (2-acylglycerophosphotidate, n-C18:1), EC 3.1.1.5
   1-octadec-11-enoyl-sn-glycerol 3-phosphate + H2O -> Glycerol 3-phosphate + H+ + octadecenoate (n-C18:1)  (cytosol)
   Genes: Acinetobacter_baumannii_UMB003__.RAST.CDS.4069 or Acinetobacter_baumannii_UMB003__.RAST.CDS.2742 or Acinetobacter_baumannii_UMB003__.RAST.CDS.1227 or Acinetobacter_baumannii_UMB003__.RAST.CDS.3811
   MetaNetX MNXR69337

80. anteisopentadecanoyl-glycerol-3-phosphate O-acyltransferase, EC 2.3.1.15
   fa4coa,Anteiso-C15:0 CoA Anteisopentadecanoyl-CoA + Glycerol 3-phosphate + H+ -> 1-anteisopentadecanoyl-sn-glycerol 3-phosphate (12-methyl-tetradecanoyl, anteiso-C15) + CoA  (cytosol)
   Genes: Acinetobacter_baumannii_UMB003__.RAST.CDS.1897
   MetaNetX MNXR28666

81. anteisopentadecanoyl-1-acylglycerol-3-phosphate O-acyltransferase, EC 2.3.1.51
   1-anteisopentadecanoyl-sn-glycerol 3-phosphate (12-methyl-tetradecanoyl, anteiso-C15) + fa4coa,Anteiso-C15:0 CoA Anteisopentadecanoyl-CoA -> CoA + H+ + 1,2-dianteisopentadecanoyl-sn-glycerol 3-phosphate (12-methyl-tetradecanoyl, anteiso-C15)  (cytosol)
   Genes: Acinetobacter_baumannii_UMB003__.RAST.CDS.2355 or Acinetobacter_baumannii_UMB003__.RAST.CDS.1358
   MetaNetX MNXR28675

82. anteisopentadecanoyl-phosphatidate cytidylyltransferase, EC 2.7.7.41
   CTP + H+ + 1,2-dianteisopentadecanoyl-sn-glycerol 3-phosphate (12-methyl-tetradecanoyl, anteiso-C15) -> CDP-1,2-dianteisopentadecanoylglycerol (12-methyl-tetradecanoyl, anteiso-C15) + Diphosphate  (cytosol)
   Genes: Acinetobacter_baumannii_UMB003__.RAST.CDS.1496
   MetaNetX MNXR80505

83. anteisopentadecanoyl-CDPdiacylglycerolsn-glycerol-3-phosphate 3-phosphatidyltransferase, EC 2.7.8.5
   CDP-1,2-dianteisopentadecanoylglycerol (12-methyl-tetradecanoyl, anteiso-C15) + Glycerol 3-phosphate -> CMP + H+ + Phosphatidylglycerophosphate (12-methyl-tetradecanoyl, anteiso-C15)  (cytosol)
   Genes: Acinetobacter_baumannii_UMB003__.RAST.CDS.2879
   MetaNetX MNXR28720

84. anteisopentadecanoyl-Phosphatidylglycerophosphate phosphohydrolase, EC 3.1.3.27
   H2O + Phosphatidylglycerophosphate (12-methyl-tetradecanoyl, anteiso-C15) -> Phosphatidylglycerol (12-methyl-tetradecanoyl, anteiso-C15) + phosphate  (cytosol)
   Genes: Acinetobacter_baumannii_UMB003__.RAST.CDS.3655
   MetaNetX MNXR28726

85. anteisopentadecanoyl-CDPdiacylglycerol-serine O-phosphatidyltransferase, EC 2.7.8.8
   CDP-1,2-dianteisopentadecanoylglycerol (12-methyl-tetradecanoyl, anteiso-C15) + L-serine -> CMP + H+ + Phosphatidylserine (12-methyl-tetradecanoyl, anteiso-C15)  (cytosol)
   Genes: Acinetobacter_baumannii_UMB003__.RAST.CDS.1823
   MetaNetX MNXR28687

86. anteisopentadecanoyl-phosphatidylserine decarboxylase, EC 4.1.1.65
   H+ + Phosphatidylserine (12-methyl-tetradecanoyl, anteiso-C15) -> CO2 + Phosphatidylethanolamine (12-methyl-tetradecanoyl, anteiso-C15)  (cytosol)
   Genes: Acinetobacter_baumannii_UMB003__.RAST.CDS.3643
   MetaNetX MNXR28693

87. anteisoheptadecanoyl-glycerol-3-phosphate O-acyltransferase, EC 2.3.1.15
   fa12coa,Anteiso-C17:0 CoA Anteisoheptadecanoyl-CoA + Glycerol 3-phosphate -> 1-anteisoheptadecanoyl-sn-glycerol 3-phosphate (14-methyl-hexadecanoyl, anteiso-C17) + CoA  (cytosol)
   Genes: Acinetobacter_baumannii_UMB003__.RAST.CDS.1897
   MetaNetX MNXR28663

88. anteisoheptadecanoyl-1-acylglycerol-3-phosphate O-acyltransferase, EC 2.3.1.51
   1-anteisoheptadecanoyl-sn-glycerol 3-phosphate (14-methyl-hexadecanoyl, anteiso-C17) + fa12coa,Anteiso-C17:0 CoA Anteisoheptadecanoyl-CoA -> CoA + 1,2-dianteisoheptadecanoyl-sn-glycerol 3-phosphate (14-methyl-hexadecanoyl, anteiso-C17)  (cytosol)
   Genes: Acinetobacter_baumannii_UMB003__.RAST.CDS.2355 or Acinetobacter_baumannii_UMB003__.RAST.CDS.1358
   MetaNetX MNXR28671

89. anteisoheptadecanoyl-phosphatidate cytidylyltransferase, EC 2.7.7.41
   CTP + H+ + 1,2-dianteisoheptadecanoyl-sn-glycerol 3-phosphate (14-methyl-hexadecanoyl, anteiso-C17) -> CDP-1,2-dianteisoheptadecanoylglycerol (14-methyl-hexadecanoyl, anteiso-C17) + Diphosphate  (cytosol)
   Genes: Acinetobacter_baumannii_UMB003__.RAST.CDS.1496
   MetaNetX MNXR80502

90. anteisoheptadecanoyl-CDPdiacylglycerolsn-glycerol-3-phosphate 3-phosphatidyltransferase, EC 2.7.8.5
   CDP-1,2-dianteisoheptadecanoylglycerol (14-methyl-hexadecanoyl, anteiso-C17) + Glycerol 3-phosphate -> CMP + H+ + Phosphatidylglycerophosphate (14-methyl-hexadecanoyl, anteiso-C17)  (cytosol)
   Genes: Acinetobacter_baumannii_UMB003__.RAST.CDS.2879
   MetaNetX MNXR28717

91. anteisoheptadecanoyl-Phosphatidylglycerophosphate phosphohydrolase, EC 3.1.3.27
   H2O + Phosphatidylglycerophosphate (14-methyl-hexadecanoyl, anteiso-C17) -> Phosphatidylglycerol (14-methyl-hexadecanoyl, anteiso-C17) + phosphate  (cytosol)
   Genes: Acinetobacter_baumannii_UMB003__.RAST.CDS.3655
   MetaNetX MNXR28723

92. anteisoheptadecanoyl-CDPdiacylglycerol-serine O-phosphatidyltransferase, EC 2.7.8.8
   CDP-1,2-dianteisoheptadecanoylglycerol (14-methyl-hexadecanoyl, anteiso-C17) + L-serine -> CMP + H+ + Phosphatidylserine (14-methyl-hexadecanoyl, anteiso-C17)  (cytosol)
   Genes: Acinetobacter_baumannii_UMB003__.RAST.CDS.1823
   MetaNetX MNXR28684

93. anteisoheptadecanoyl-phosphatidylserine decarboxylase, EC 4.1.1.65
   H+ + Phosphatidylserine (14-methyl-hexadecanoyl, anteiso-C17) -> CO2 + Phosphatidylethanolamine (14-methyl-hexadecanoyl, anteiso-C17)  (cytosol)
   Genes: Acinetobacter_baumannii_UMB003__.RAST.CDS.3643
   MetaNetX MNXR28690

94. isotetradecanoyl-glycerol-3-phosphate O-acyltransferase, EC 2.3.1.15
   Glycerol 3-phosphate + H+ + fa1coa,Iso-C14:0 CoA Isotetradecanoyl-CoA -> 1-isotetradecanoyl-sn-glycerol 3-phosphate (12-methyl-tridecanoyl, iso-C14) + CoA  (cytosol)
   Genes: Acinetobacter_baumannii_UMB003__.RAST.CDS.1897
   MetaNetX MNXR28664

95. isotetradecanoyl-1-acylglycerol-3-phosphate O-acyltransferase, EC 2.3.1.51
   1-isotetradecanoyl-sn-glycerol 3-phosphate (12-methyl-tridecanoyl, iso-C14) + fa1coa,Iso-C14:0 CoA Isotetradecanoyl-CoA -> CoA + H+ + 1,2-diisotetradecanoyl-sn-glycerol 3-phosphate (12-methyl-tridecanoyl, iso-C14)  (cytosol)
   Genes: Acinetobacter_baumannii_UMB003__.RAST.CDS.1358 or Acinetobacter_baumannii_UMB003__.RAST.CDS.2355
   MetaNetX MNXR28673

96. isotetradecanoyl-phosphatidate cytidylyltransferase, EC 2.7.7.41
   CTP + H+ + 1,2-diisotetradecanoyl-sn-glycerol 3-phosphate (12-methyl-tridecanoyl, iso-C14) -> CDP-1,2-diisotetradecanoylglycerol (12-methyl-tridecanoyl, iso-C14) + Diphosphate  (cytosol)
   Genes: Acinetobacter_baumannii_UMB003__.RAST.CDS.1496
   MetaNetX MNXR80503

97. isotetradecanoyl-CDPdiacylglycerolsn-glycerol-3-phosphate 3-phosphatidyltransferase, EC 2.7.8.5
   CDP-1,2-diisotetradecanoylglycerol (12-methyl-tridecanoyl, iso-C14) + Glycerol 3-phosphate -> CMP + H+ + Phosphatidylglycerophosphate (12-methyltridecanoyl, iso-C14)  (cytosol)
   Genes: Acinetobacter_baumannii_UMB003__.RAST.CDS.2879
   MetaNetX MNXR28718

Subsystem: Glycerophospholipid metabolism